AGORA2 Helicobacter pylori NQ4216: Nucleotide sugar metabolism
Organism: Helicobacter pylori NQ4216
4 reactions and 2 genes.
Reactions are grouped by the subsystem they have in other AGORA2 strains.

- D-Glucose 1-phosphate + GTP + H+ → GDP-glucose + Diphosphate in the cytoplasm. GTP:alpha-D-glucose-1-phosphate guanylyltransferase, encoded by AYS48_RS02075.
- dTTP + D-Glucose 1-phosphate + H+ → dTDP-glucose(2-) + Diphosphate in the cytoplasm. Glucose-1-Phosphate Thymidylyltransferase (EC 2.7.7.24), no gene assigned. MetaNetX MNXR69063.
- dTDP-glucose(2-) → dTDP-4-dehydro-6-deoxy-alpha-D-glucose(2-) + H2O in the cytoplasm. DTDPglucose 4, 6-Dehydratase (EC 4.2.1.46), no gene assigned. MetaNetX MNXR5009.
- L-glutamate + UDP-4-ketopentose ⇌ 2-Oxoglutarate + UDP-4-amino-4-deoxy-L-arabinose in the cytoplasm. UDP-4-amino-4-deoxy-L-arabinose--oxoglutarate aminotransferase, encoded by WP_000712901.1.

Genes: AYS48_RS02075, WP_000712901.1